One subsystem of filtered-Reactions.tbl (DriesClose/Validation-PaRMMoSaHN), a genome-scale metabolic model of an organism or community that the file does not name: 8 reactions and 4 genes.

1. ATP:thiamine diphosphotransferase, EC 2.7.6.2
   ATP + Thiamin => H+ + TPP + AMP  (cytosol)

2. ATP:thiamine-diphosphate phosphotransferase, EC 2.7.6.2
   TPP + ATP => ADP + Thiamin triphosphate  (cytosol)

3. Thiamin hydrolase, EC 3.5.99.2
   H2O + Thiamin => H+ + Toxopyrimidine + 4-Methyl-5--2-hydroxyethyl-thiazole  (cytosol)
   Genes: KDHFCO_10160

4. ATP:4-amino-5-hydroxymethyl-2-methylpyrimidine 5-phosphotransferase, EC 2.7.1.49
   ATP + Toxopyrimidine => H+ + ADP + 4-Amino-5-phosphomethyl-2-methylpyrimidine  (cytosol)
   Genes: KDHFCO_06345

5. ATP:4-amino-2-methyl-5-phosphomethylpyrimidine phosphotransferase, EC 2.7.4.7
   H+ + ATP + 4-Amino-5-phosphomethyl-2-methylpyrimidine <=> ADP + 4-Amino-2-methyl-5-diphosphomethylpyrimidine  (cytosol)
   Genes: KDHFCO_06345

6. 2-methyl-4-amino-5-hydroxymethylpyrimidine-diphosphate:4-methyl-5-(2-phosphoethyl)-thiazole 2-methyl-4-aminopyridine-5-methenyltransferase, EC 2.5.1.3
   4-Methyl-5--2-phosphoethyl-thiazole + 4-Amino-2-methyl-5-diphosphomethylpyrimidine => PPi + Thiamine phosphate  (cytosol)
   Genes: KDHFCO_06350

7. thiamine-phosphate diphosphorylase, EC 2.5.1.3
   H+ + 4-Amino-2-methyl-5-diphosphomethylpyrimidine + 2-(2-Carboxy-4-methylthiazol-5-yl)ethyl phosphate => PPi + CO2 + Thiamine phosphate  (cytosol)
   Genes: KDHFCO_06350

8. ATP:4-methyl-5-(2-hydroxyethyl)-thiazole 2-phosphotransferase, EC 2.7.1.50
   ATP + 4-Methyl-5--2-hydroxyethyl-thiazole => H+ + ADP + 4-Methyl-5--2-phosphoethyl-thiazole  (cytosol)
   Genes: KDHFCO_06340

Genes: KDHFCO_10160, KDHFCO_06350, KDHFCO_06345, KDHFCO_06340

Subsystem: thiamine salvage IV (yeast)